Inositol phosphate metabolism - Yersinia pestis 91001 (biovar Microtus)
KEGG pathway ypm00562
Organism: Yersinia pestis 91001 (biovar Microtus) (Prokaryotes > Bacteria > Enterobacteria > Yersinia)
The steps and any description are KEGG's general ones. This genome's genes are matched to them by orthology.
Class: Metabolism > Carbohydrate metabolism

Reactions:
* 1D-myo-Inositol 3-phosphate => myo-Inositol. 1D-myo-Inositol 3-phosphate + H2O <=> myo-Inositol + Orthophosphate (R01187, EC 3.1.3.25). Catalysed by myo-inositol-1(or 4)-monophosphatase: suhB (YP_2555).
* Inositol 1-phosphate => myo-Inositol. Inositol 1-phosphate + H2O <=> myo-Inositol + Orthophosphate (R01185, EC 3.1.3.25). Catalysed by myo-inositol-1(or 4)-monophosphatase: suhB.
* 2,4,6/3,5-Pentahydroxycyclohexanone <=> 3D-3,5/4-Trihydroxycyclohexane-1,2-dione. 2,4,6/3,5-Pentahydroxycyclohexanone <=> 3D-3,5/4-Trihydroxycyclohexane-1,2-dione + H2O (R02782, EC 4.2.1.44). Catalysed by inosose dehydratase: iolE (YP_1129).
* 3D-3,5/4-Trihydroxycyclohexane-1,2-dione => 5-Deoxy-D-glucuronate. 3D-3,5/4-Trihydroxycyclohexane-1,2-dione + H2O <=> 5-Deoxy-D-glucuronate (R08603, EC 3.7.1.22). Catalysed by 3D-(3,5/4)-trihydroxycyclohexane-1,2-dione acylhydrolase (decyclizing): ilvB1 (YP_1136).
* 5-Deoxy-D-glucuronate <=> 2-Deoxy-5-keto-D-gluconic acid (R08503, EC 5.3.1.30). Catalysed by 5-deoxy-glucuronate isomerase: YP_1128.
* 2-Deoxy-5-keto-D-gluconic acid => 2-Deoxy-5-keto-D-gluconic acid 6-phosphate. 2-Deoxy-5-keto-D-gluconic acid + ATP <=> 2-Deoxy-5-keto-D-gluconic acid 6-phosphate + ADP (R05661, EC 2.7.1.92). Catalysed by 5-dehydro-2-deoxygluconokinase: rbsK2 (YP_1130).
* 3-Oxopropanoate => Acetyl-CoA. 3-Oxopropanoate + CoA + NAD+ <=> Acetyl-CoA + CO2 + NADH + H+ (R00705, EC 1.2.1.18, 1.2.1.27). Catalysed by malonate-semialdehyde dehydrogenase (acetylating) / methylmalonate-semialdehyde dehydrogenase: putA1 (YP_1137).
* 3-Oxopropanoate => Acetyl-CoA. 3-Oxopropanoate + CoA + NADP+ <=> Acetyl-CoA + CO2 + NADPH + H+ (R00706, EC 1.2.1.18). Catalysed by malonate-semialdehyde dehydrogenase (acetylating) / methylmalonate-semialdehyde dehydrogenase: putA1.
* Glycerone phosphate => D-Glyceraldehyde 3-phosphate. D-Glyceraldehyde 3-phosphate <=> Glycerone phosphate (R01015, EC 5.3.1.1). Catalysed by triosephosphate isomerase (TIM): tpiA (YP_0089).
* myo-Inositol 4-phosphate => myo-Inositol. myo-Inositol 4-phosphate + H2O <=> myo-Inositol + Orthophosphate (R01186, EC 3.1.3.25). Catalysed by myo-inositol-1(or 4)-monophosphatase: suhB.
* Phytic acid => Inositol 1,2,3,5,6-pentakisphosphate. Phytic acid + H2O <=> Inositol 1,2,3,5,6-pentakisphosphate + Orthophosphate (R03372, EC 3.1.3.26). Catalysed by 4-phytase / acid phosphatase: appA (YP_1778).
